MAG9 (Sahak212/metabolic_models): folate polyglutamylation
Organism: an organism or community that the file does not name
7 reactions and 4 genes.

1. 7,8-dihydropteroate:L-glutamate ligase (ADP-forming), EC 6.3.2.12
   ATP + L-Glutamate + Dihydropteroate → Phosphate + H+ + ADP + Dihydrofolate  (cytosol)
   Genes: scaffold_413_pilon_pilon_133054_132212

2. Tetrahydrofolate:L-glutamate gamma-ligase (ADP-forming), EC 6.3.2.17
   ATP + L-Glutamate + Tetrahydrofolate → Phosphate + H+ + ADP + THF-L-glutamate  (cytosol)
   Genes: scaffold_413_pilon_pilon_133513_132224

3. Formate:tetrahydrofolate ligase (ADP-forming), EC 6.3.4.3
   ATP + Formate + Tetrahydrofolate ⇌ Phosphate + ADP + 10-Formyltetrahydrofolate  (cytosol)
   Genes: contig_64_pilon_pilon_264026_262275

4. 10-Formyltetrahydrofolate:L-glutamate ligase (ADP-forming), EC 6.3.2.12
   ATP + L-Glutamate + 10-Formyltetrahydrofolate → Phosphate + H+ + ADP + 10-Formyl-THF-L-glutamate  (cytosol)
   Genes: scaffold_413_pilon_pilon_133054_132212

5. 10-Formyltetrahydrofolyl L-glutamate:L-glutamate gamma-ligase (ADP-forming), EC 6.3.2.17
   ATP + L-Glutamate + 10-Formyl-THF-L-glutamate → Phosphate + H+ + ADP + 10-Formyl-THF-polyglutamate  (cytosol)
   Genes: scaffold_413_pilon_pilon_133513_132224

6. 5,10-Methylenetetrahydrofolate:glycine hydroxymethyltransferase, EC 2.1.2.1
   H2O + Glycine + 5-10-Methylenetetrahydrofolate ⇌ L-Serine + Tetrahydrofolate  (cytosol)
   Genes: contig_64_pilon_pilon_304533_303289

7. 5,10-methylenetetrahydromethanopterin:glycine hydroxymethyltransferase, EC 2.1.2.1
   L-Serine + H4MPT → H2O + Glycine + 5,10-Methylenetetrahydromethanopterin  (cytosol)
   Genes: contig_64_pilon_pilon_304533_303289 Closed in the default model.

Genes: scaffold_413_pilon_pilon_133513_132224, contig_64_pilon_pilon_264026_262275, contig_64_pilon_pilon_304533_303289, scaffold_413_pilon_pilon_133054_132212